Nitrotoluene degradation in Bordetella bronchiseptica (strain ATCC BAA-588 / NCTC 13252 / RB50)
Subsystem of Path2Models BMID000000141577, a genome-scale metabolic model of Bordetella bronchiseptica (strain ATCC BAA-588 / NCTC 13252 / RB50). It holds 8 reactions and 8 genes.
The model assigns no subsystems; reactions are grouped by the KEGG pathway of their KEGG reaction, so a group may be only a fragment of its pathway. Arrows are two-way because the pipeline did not curate directions.

reaction | equation | compartment | EC | gene rule | PMID
MNXR17778_i: R08034 | 2,4-Diamino-6-nitrotoluene ⇌ 2,4-Diamino-6-hydroxylaminotoluene | intracellular | 1.12.7.2, 1.12.99.6, 1.2.7.1, 1.2.7.4, 1.2.99.2, 2.1.1.245 | BB0281 or BB0282 or BB0390 or BB0391 or BB0392 | -
MNXR18717_i: R09237 | H(+) + 2,4-dihydroxy-5-methyl-6-oxohexa-2,4-dienoate ⇌ dioxygen + 2,4,5-trihydroxytoluene | intracellular | 1.13.11.- | - | -
MNXR61073_i: R09236 | 2 H(+) + NADH(2-) + 2-Hydroxy-5-methylquinone ⇌ H(+) + 2,4,5-trihydroxytoluene + NAD(+) | intracellular | 1.1.1.- | - | -
MNXR17785_i: R08042 | H2O + 2-hydroxylamino-4,6-dinitrotoluene + 2 NAD(+) ⇌ 2 H(+) + 2 NADH(2-) + 2,4,6-trinitrotoluene | intracellular | 1.-.-.- | BB1765 | -
MNXR17762_i: R08017 | 2 H(+) + 2 NADH(2-) + 2,4,6-trinitrotoluene ⇌ 4-hydroxylamino-2,6-dinitrotoluene + H2O + 2 NAD(+) | intracellular | 1.-.-.- | BB1765 | -
MNXR8970_i: R08014 | 2 H(+) + 2,4,6-trinitrotoluene + 2 NADPH ⇌ 4-hydroxylamino-2,6-dinitrotoluene + H2O + 2 NADP(+) | intracellular | 1.-.-.-, 1.7.1.- | BB1765 | -
MNXR61072_i: R09234 | H(+) + dioxygen + NADPH + 4-methyl-5-nitrocatechol ⇌ H(+) + nitrite + H2O + NADP(+) + 2-Hydroxy-5-methylquinone | intracellular | 1.13.12.- | MetaCyc_BB0732_MONOMER | -
MNXR18713_i: R09233 | nitrite + 4-methyl-5-nitrocatechol + NAD(+) ⇌ NADH(2-) + dioxygen + 2,4-dinitrotoluene | intracellular | 1.14.12.- | MetaCyc_BB0728_MONOMER | -